Purine and Pyrimidine Biosynthesis in Acidobacterium ailaaui PMMR2
Subsystem of EMBL GEMs Acidobacterium ailaaui PMMR2, a genome-scale metabolic model of Acidobacterium ailaaui PMMR2. It holds 22 reactions and 21 genes.
The model file names no subsystems; reactions are grouped by the subsystem or pathway that their identifiers have in BiGG, VMH, KEGG or MetaCyc, so a group may be only a fragment of its pathway.

1. Adenylosuccinate synthase (ADSS), EC 6.3.4.4
   L-Aspartate + GTP + IMP → N6-(1,2-Dicarboxyethyl)-AMP + GDP + 2 H+ + Phosphate  (cytosol)
   Genes: WP_044934153.1

2. Adenylsuccinate lyase (ADSL1r), EC 4.3.2.2
   N6-(1,2-Dicarboxyethyl)-AMP ⇌ AMP + Fumarate  (cytosol)
   Genes: WP_026443194.1

3. Adenylosuccinate lyase (ADSL2r), EC 4.3.2.2
   (S)-2-[5-Amino-1-(5-phospho-D-ribosyl)imidazole-4-carboxamido]succinate ⇌ 5-Amino-1-(5-Phospho-D-ribosyl)imidazole-4-carboxamide + Fumarate  (cytosol)
   Genes: WP_026443194.1

4. Phosphoribosylaminoimidazolecarboxamide formyltransferase (AICART), EC 2.1.2.3
   10-Formyltetrahydrofolate + 5-Amino-1-(5-Phospho-D-ribosyl)imidazole-4-carboxamide ⇌ 5-Formamido-1-(5-phospho-D-ribosyl)imidazole-4-carboxamide + 5,6,7,8-Tetrahydrofolate  (cytosol)
   Genes: WP_026443501.1

5. IMP cyclohydrolase (IMPC), EC 3.5.4.10
   H2O + IMP ⇌ 5-Formamido-1-(5-phospho-D-ribosyl)imidazole-4-carboxamide  (cytosol)
   Genes: WP_026443501.1

6. Phosphoribosylglycinamide formyltransferase (GARFT), EC 2.1.2.2
   10-Formyltetrahydrofolate + N1-(5-Phospho-D-ribosyl)glycinamide ⇌ N2-Formyl-N1-(5-phospho-D-ribosyl)glycinamide + H+ + 5,6,7,8-Tetrahydrofolate  (cytosol)
   Genes: WP_026442264.1

7. Phosphoribosylformylglycinamidine synthase (PRFGS), EC 6.3.5.3
   ATP + N2-Formyl-N1-(5-phospho-D-ribosyl)glycinamide + L-Glutamine + H2O → ADP + 2-(Formamido)-N1-(5-phospho-D-ribosyl)acetamidine + L-Glutamate + H+ + Phosphate  (cytosol)
   Genes: WP_044934341.1 or WP_044934931.1

8. Phosphoribosylaminoimidazole synthase (PRAIS), EC 6.3.3.1
   ATP + 2-(Formamido)-N1-(5-phospho-D-ribosyl)acetamidine → ADP + 5-amino-1-(5-phospho-D-ribosyl)imidazole + 2 H+ + Phosphate  (cytosol)
   Genes: WP_044934084.1

9. Phosphoribosylaminoimidazole carboxylase (AIRC2), EC 6.3.4.18
   5-amino-1-(5-phospho-D-ribosyl)imidazole + ATP + Bicarbonate → 5-phosphoribosyl-5-carboxyaminoimidazole + ADP + H+ + Phosphate  (cytosol)
   Genes: WP_026442162.1

10. Phosphoribosylaminoimidazole carboxylase (mutase rxn) (AIRC3), EC 5.4.99.18
   5-amino-1-(5-phospho-D-ribosyl)imidazole-4-carboxylate ⇌ 5-phosphoribosyl-5-carboxyaminoimidazole  (cytosol)
   Genes: WP_026442162.1 or WP_026442303.1

11. Aspartate carbamoyltransferase (ASPCT), EC 2.1.3.2
   L-Aspartate + Carbamoyl phosphate → N-Carbamoyl-L-aspartate + H+ + Phosphate  (cytosol)
   Genes: WP_081823658.1

12. Dihydroorotase (DHORTS), EC 3.5.2.3
   (S)-Dihydroorotate + H2O ⇌ N-Carbamoyl-L-aspartate + H+  (cytosol)
   Genes: WP_026442807.1

13. CTP synthase (glutamine) (CTPS2), EC 6.3.4.2
   ATP + L-Glutamine + H2O + UTP → ADP + CTP + L-Glutamate + 2 H+ + Phosphate  (cytosol)
   Genes: WP_026442187.1

14. Dihydoorotic acid dehydrogenase  irreversible (DHORDi), EC 1.3.99.11
   (S)-Dihydroorotate + O2 → Hydrogen peroxide + Orotate  (cytosol)

15. Orotate phosphoribosyltransferase (ORPT), EC 2.4.2.10
   Orotidine 5'-phosphate + Diphosphate ⇌ Orotate + 5-Phospho-alpha-D-ribose 1-diphosphate  (cytosol)
   Genes: WP_044935793.1

16. Glutamine phosphoribosyldiphosphate amidotransferase (GLUPRT), EC 2.4.2.14
   L-Glutamine + H2O + 5-Phospho-alpha-D-ribose 1-diphosphate → L-Glutamate + Diphosphate + 5-Phospho-beta-D-ribosylamine  (cytosol)
   Genes: WP_081823806.1

17. Phosphoribosylglycinamide synthase (PRAGSr), EC 6.3.4.13
   ATP + Glycine + 5-Phospho-beta-D-ribosylamine ⇌ ADP + N1-(5-Phospho-D-ribosyl)glycinamide + H+ + Phosphate  (cytosol)
   Genes: WP_026442076.1

18. IMP dehydrogenase (IMPD), EC 1.1.1.205
   H2O + IMP + NAD+ → H+ + NADH + Xanthosine 5'-phosphate  (cytosol)
   Genes: WP_026442977.1 or WP_026443155.1

19. GMP synthase (GMPS), EC 6.3.5.2
   ATP + Ammonium + Xanthosine 5'-phosphate → AMP + GMP + 2 H+ + Diphosphate  (cytosol)
   Genes: WP_026442819.1 or WP_026443315.1

20. GMP synthase (GMPS2), EC 6.3.5.2
   ATP + L-Glutamine + H2O + Xanthosine 5'-phosphate → AMP + L-Glutamate + GMP + 2 H+ + Diphosphate  (cytosol)
   Genes: WP_026442819.1 or WP_026443315.1

21. Orotidine-5'-phosphate decarboxylase (OMPDC), EC 4.1.1.23
   H+ + Orotidine 5'-phosphate → CO2 + UMP  (cytosol)
   Genes: WP_044934594.1

22. Phosphoribosylaminoimidazolesuccinocarboxamide synthase (PRASCSi), EC 6.3.2.6
   5-amino-1-(5-phospho-D-ribosyl)imidazole-4-carboxylate + L-Aspartate + ATP → (S)-2-[5-Amino-1-(5-phospho-D-ribosyl)imidazole-4-carboxamido]succinate + ADP + H+ + Phosphate  (cytosol)
   Genes: WP_026443013.1

Genes: WP_026443194.1, WP_044934153.1, WP_026443501.1, WP_026442162.1, WP_026442303.1, WP_081823658.1, WP_026442187.1, WP_026442807.1, WP_026442264.1, WP_081823806.1, WP_026442819.1, WP_026443315.1, WP_026442977.1, WP_026443155.1, WP_044934594.1, WP_044935793.1, WP_026442076.1, WP_044934084.1, WP_026443013.1, WP_044934341.1, WP_044934931.1